EMBL GEMs Bacteroides salyersiae WAL 10018 DSM 18765 JCM 12988: Glycerophospholipid metabolism
Organism: Bacteroides salyersiae WAL 10018 DSM 18765 JCM 12988
87 reactions and 10 genes.
The model file names no subsystems; reactions are grouped by the subsystem or pathway that their identifiers have in BiGG, VMH, KEGG or MetaCyc, so a group may be only a fragment of its pathway.

1. 2-acyl-glycerophospho-glycerol acyltransferase (n-C16:1)
   2-Acyl-sn-glycero-3-phosphoglycerol (n-C16:1) + ATP + Hexadecenoate (n-C16:1) => AMP + Phosphatidylglycerol (dihexadec-9-enoyl, n-C16:1) + Diphosphate  (cytosol)
   Genes: WP_005932357.1

2. Diacylglycerol kinase (n-C12:0)
   1,2-Diacyl-sn-glycerol (didodecanoyl, n-C12:0) + ATP => ADP + H+ + 1,2-didodecanoyl-sn-glycerol 3-phosphate  (cytosol)
   Genes: RB604_RS13680 [WP_005932620_1]

3. CDP-diacylglycerol synthetase (n-C12:0), EC 2.7.7.41
   CTP + H+ + 1,2-didodecanoyl-sn-glycerol 3-phosphate => CDP-1,2-didodecanoylglycerol + Diphosphate  (cytosol)
   Genes: WP_005925792.1 or RB604_RS00195 [WP_005933610_1]

4. Phosphatidylserine syntase (n-C12:0), EC 2.7.8.8
   CDP-1,2-didodecanoylglycerol + L-Serine => CMP + H+ + Phosphatidylserine (didodecanoyl, n-C12:0)  (cytosol)
   Genes: WP_005925949.1

5. Phosphatidylserine decarboxylase (n-C12:0), EC 4.1.1.65
   H+ + Phosphatidylserine (didodecanoyl, n-C12:0) => CO2 + Phosphatidylethanolamine (didodecanoyl, n-C12:0)  (cytosol)
   Genes: RB604_RS07795 [WP_025818970_1]

6. Diacylglycerol kinase (n-C14:0)
   1,2-Diacyl-sn-glycerol (ditetradecanoyl, n-C14:0) + ATP => ADP + H+ + 1,2-ditetradecanoyl-sn-glycerol 3-phosphate  (cytosol)
   Genes: RB604_RS13680 [WP_005932620_1]

7. CDP-diacylglycerol synthetase (n-C14:0), EC 2.7.7.41
   CTP + H+ + 1,2-ditetradecanoyl-sn-glycerol 3-phosphate => CDP-1,2-ditetradecanoylglycerol + Diphosphate  (cytosol)
   Genes: WP_005925792.1 or RB604_RS00195 [WP_005933610_1]

8. Phosphatidylserine syntase (n-C14:0)
   CDP-1,2-ditetradecanoylglycerol + L-Serine => CMP + H+ + Phosphatidylserine (ditetradecanoyl, n-C14:0)  (cytosol)
   Genes: WP_005925949.1

9. Phosphatidylserine decarboxylase (n-C14:0)
   H+ + Phosphatidylserine (ditetradecanoyl, n-C14:0) => CO2 + Phosphatidylethanolamine (ditetradecanoyl, n-C14:0)  (cytosol)
   Genes: RB604_RS07795 [WP_025818970_1]

10. Diacylglycerol kinase (n-C16:0), EC 2.7.1.107
   1,2-Diacyl-sn-glycerol (dihexadecanoyl, n-C16:0) + ATP => ADP + H+ + 1,2-dihexadecanoyl-sn-glycerol 3-phosphate  (cytosol)
   Genes: RB604_RS13680 [WP_005932620_1]

11. CDP-diacylglycerol synthetase (n-C16:0), EC 2.7.7.41
   CTP + H+ + 1,2-dihexadecanoyl-sn-glycerol 3-phosphate => CDP-1,2-dihexadecanoylglycerol + Diphosphate  (cytosol)
   Genes: WP_005925792.1 or RB604_RS00195 [WP_005933610_1]

12. Phosphatidylserine syntase (n-C16:0), EC 2.7.8.8
   CDP-1,2-dihexadecanoylglycerol + L-Serine => CMP + H+ + Phosphatidylserine (dihexadecanoyl, n-C16:0)  (cytosol)
   Genes: WP_005925949.1

13. Phosphatidylserine decarboxylase (n-C16:0), EC 4.1.1.65
   H+ + Phosphatidylserine (dihexadecanoyl, n-C16:0) => CO2 + Phosphatidylethanolamine (dihexadecanoyl, n-C16:0)  (cytosol)
   Genes: RB604_RS07795 [WP_025818970_1]

14. Diacylglycerol kinase (n-C16:1)
   1,2-Diacyl-sn-glycerol (dihexadec-9-enoyl, n-C16:1) + ATP => ADP + H+ + 1,2-dihexadec-9-enoyl-sn-glycerol 3-phosphate  (cytosol)
   Genes: RB604_RS13680 [WP_005932620_1]

15. CDP-diacylglycerol synthetase (n-C16:1), EC 2.7.7.41
   CTP + H+ + 1,2-dihexadec-9-enoyl-sn-glycerol 3-phosphate => CDP-1,2-dihexadec-9-enoylglycerol + Diphosphate  (cytosol)
   Genes: WP_005925792.1 or RB604_RS00195 [WP_005933610_1]

16. Phosphatidylserine syntase (n-C16:1), EC 2.7.8.8
   CDP-1,2-dihexadec-9-enoylglycerol + L-Serine => CMP + H+ + Phosphatidylserine (dihexadec-9-enoyl, n-C16:1)  (cytosol)
   Genes: WP_005925949.1

17. Phosphatidylserine decarboxylase (n-C16:1), EC 4.1.1.65
   H+ + Phosphatidylserine (dihexadec-9-enoyl, n-C16:1) => CO2 + Phosphatidylethanolamine (dihexadec-9enoyl, n-C16:1)  (cytosol)
   Genes: RB604_RS07795 [WP_025818970_1]

18. Diacylglycerol kinase (n-C18:0)
   1,2-Diacyl-sn-glycerol (dioctadecanoyl, n-C18:0) + ATP => ADP + H+ + 1,2-dioctadecanoyl-sn-glycerol 3-phosphate  (cytosol)
   Genes: RB604_RS13680 [WP_005932620_1]

19. CDP-diacylglycerol synthetase (n-C18:0), EC 2.7.7.41
   CTP + H+ + 1,2-dioctadecanoyl-sn-glycerol 3-phosphate => CDP-1,2-dioctadecanoylglycerol + Diphosphate  (cytosol)
   Genes: WP_005925792.1 or RB604_RS00195 [WP_005933610_1]

20. Phosphatidylglycerol synthase (n-C18:0), EC 2.7.8.5
   CDP-1,2-dioctadecanoylglycerol + Glycerol 3-phosphate => CMP + H+ + Phosphatidylglycerophosphate (dioctadecanoyl, n-C18:0)  (cytosol)

21. Phosphatidylserine syntase (n-C18:0), EC 2.7.8.8
   CDP-1,2-dioctadecanoylglycerol + L-Serine => CMP + H+ + Phosphatidylserine (dioctadecanoyl, n-C18:0)  (cytosol)
   Genes: WP_005925949.1

22. Phosphatidylserine decarboxylase (n-C18:0), EC 4.1.1.65
   H+ + Phosphatidylserine (dioctadecanoyl, n-C18:0) => CO2 + Phosphatidylethanolamine (dioctadecanoyl, n-C18:0)  (cytosol)
   Genes: RB604_RS07795 [WP_025818970_1]

23. Diacylglycerol kinase (n-C18:1)
   1,2-Diacyl-sn-glycerol (dioctadec-11-enoyl, n-C18:1) + ATP => ADP + H+ + 1,2-dioctadec-11-enoyl-sn-glycerol 3-phosphate  (cytosol)
   Genes: RB604_RS13680 [WP_005932620_1]

24. CDP-diacylglycerol synthetase (n-C18:1), EC 2.7.7.41
   CTP + H+ + 1,2-dioctadec-11-enoyl-sn-glycerol 3-phosphate => CDP-1,2-dioctadec-11-enoylglycerol + Diphosphate  (cytosol)
   Genes: WP_005925792.1 or RB604_RS00195 [WP_005933610_1]

25. Phosphatidylserine syntase (n-C18:1), EC 2.7.8.8
   CDP-1,2-dioctadec-11-enoylglycerol + L-Serine => CMP + H+ + Phosphatidylserine (dioctadec-11-enoyl, n-C18:1)  (cytosol)
   Genes: WP_005925949.1

26. Phosphatidylserine decarboxylase (n-C18:1), EC 4.1.1.65
   H+ + Phosphatidylserine (dioctadec-11-enoyl, n-C18:1) => CO2 + Phosphatidylethanolamine (dioctadec-11-enoyl, n-C18:1)  (cytosol)
   Genes: RB604_RS07795 [WP_025818970_1]

27. Lysophospholipase L2 (2-acylglycerophosphoethanolamine, n-C12:0)
   2-Acyl-sn-glycero-3-phosphoethanolamine (n-C12:0) + H2O => Dodecanoate (n-C12:0) + Sn-Glycero-3-phosphoethanolamine + H+  (cytosol)

28. 2-acyl-glycerophospho-ethanolamine acyltransferase (n-C12:0)
   2-Acyl-sn-glycero-3-phosphoethanolamine (n-C12:0) + ATP + Dodecanoate (n-C12:0) => AMP + Phosphatidylethanolamine (didodecanoyl, n-C12:0) + Diphosphate  (cytosol)
   Genes: WP_005932357.1

29. 2-acyl-glycerophospho-glycerol acyltransferase (n-C12:0)
   2-Acyl-sn-glycero-3-phosphoglycerol (n-C12:0) + ATP + Dodecanoate (n-C12:0) => AMP + Phosphatidylglycerol (didodecanoyl, n-C12:0) + Diphosphate  (cytosol)
   Genes: WP_005932357.1

30. Glycerophosphodiester phosphodiesterase (Glycerophosphoethanolamine), EC 3.1.4.46
   Sn-Glycero-3-phosphoethanolamine + H2O => Ethanolamine + Glycerol 3-phosphate + H+  (cytosol)
   Genes: WP_005928011.1 or WP_005930578.1

31. Glycerol-3-phosphate acyltransferase (C12:0), EC 2.3.1.15
   Dodecanoyl-ACP (n-C12:0ACP) + Glycerol 3-phosphate => 1-dodecanoyl-sn-glycerol 3-phosphate + Acyl carrier protein  (cytosol)

32. 1-tetradecanoyl-sn-glycerol 3-phosphate O-acyltransferase (n-C12:0), EC 2.3.1.51
   1-dodecanoyl-sn-glycerol 3-phosphate + Dodecanoyl-ACP (n-C12:0ACP) => Acyl carrier protein + 1,2-didodecanoyl-sn-glycerol 3-phosphate  (cytosol)
   Genes: RB604_RS12085 [WP_005923789_1]

33. Glycerol-3-phosphate acyltransferase (C14:0), EC 2.3.1.15
   Glycerol 3-phosphate + Myristoyl-ACP (n-C14:0ACP) => 1-tetradecanoyl-sn-glycerol 3-phosphate + Acyl carrier protein  (cytosol)

34. 1-tetradecanoyl-sn-glycerol 3-phosphate O-acyltransferase (n-C14:0), EC 2.3.1.51
   1-tetradecanoyl-sn-glycerol 3-phosphate + Myristoyl-ACP (n-C14:0ACP) => Acyl carrier protein + 1,2-ditetradecanoyl-sn-glycerol 3-phosphate  (cytosol)
   Genes: RB604_RS12085 [WP_005923789_1]

35. Glycerol-3-phosphate acyltransferase (C14:1), EC 2.3.1.15
   Glycerol 3-phosphate + Cis-tetradec-7-enoyl-[acyl-carrier protein] (n-C14:1) => 1-tetradec-7-enoyl-sn-glycerol 3-phosphate + Acyl carrier protein  (cytosol)

36. 1-tetradec-7-enoyl-sn-glycerol 3-phosphate O-acyltransferase (n-C14:1), EC 2.3.1.51
   1-tetradec-7-enoyl-sn-glycerol 3-phosphate + Cis-tetradec-7-enoyl-[acyl-carrier protein] (n-C14:1) => Acyl carrier protein + 1,2-ditetradec-7-enoyl-sn-glycerol 3-phosphate  (cytosol)
   Genes: RB604_RS12085 [WP_005923789_1]

37. CDP-diacylglycerol synthetase (n-C14:1), EC 2.7.7.41
   CTP + H+ + 1,2-ditetradec-7-enoyl-sn-glycerol 3-phosphate => CDP-1,2-ditetradec-7-enoylglycerol + Diphosphate  (cytosol)
   Genes: WP_005925792.1

38. Phosphatidylserine syntase (n-C14:1)
   CDP-1,2-ditetradec-7-enoylglycerol + L-Serine => CMP + H+ + Phosphatidylserine (ditetradec-7-enoyl, n-C14:1)  (cytosol)
   Genes: WP_005925949.1

39. Phosphatidylserine decarboxylase (n-C14:1)
   H+ + Phosphatidylserine (ditetradec-7-enoyl, n-C14:1) => CO2 + Phosphatidylethanolamine (ditetradec-7-enoyl, n-C14:1)  (cytosol)
   Genes: RB604_RS07795 [WP_025818970_1]

40. Glycerol-3-phosphate acyltransferase (C16:0), EC 2.3.1.15
   Glycerol 3-phosphate + Palmitoyl-ACP (n-C16:0ACP) => 1-hexadecanoyl-sn-glycerol 3-phosphate + Acyl carrier protein  (cytosol)

41. 1-hexadecanoyl-sn-glycerol 3-phosphate O-acyltransferase (n-C16:0), EC 2.3.1.51
   1-hexadecanoyl-sn-glycerol 3-phosphate + Palmitoyl-ACP (n-C16:0ACP) => Acyl carrier protein + 1,2-dihexadecanoyl-sn-glycerol 3-phosphate  (cytosol)
   Genes: RB604_RS12085 [WP_005923789_1]

42. Glycerol-3-phosphate acyltransferase (C16:1), EC 2.3.1.15
   Glycerol 3-phosphate + Cis-hexadec-9-enoyl-[acyl-carrier protein] (n-C16:1) => 1-hexadec-9-enoyl-sn-glycerol 3-phosphate + Acyl carrier protein  (cytosol)

43. 1-hexadec-7-enoyl-sn-glycerol 3-phosphate O-acyltransferase (n-C16:1), EC 2.3.1.51
   1-hexadec-9-enoyl-sn-glycerol 3-phosphate + Cis-hexadec-9-enoyl-[acyl-carrier protein] (n-C16:1) => Acyl carrier protein + 1,2-dihexadec-9-enoyl-sn-glycerol 3-phosphate  (cytosol)
   Genes: RB604_RS12085 [WP_005923789_1]

44. Glycerol-3-phosphate acyltransferase (C18:0), EC 2.3.1.15
   Glycerol 3-phosphate + Octadecanoyl-ACP (n-C18:0ACP) => 1-octadecanoyl-sn-glycerol 3-phosphate + Acyl carrier protein  (cytosol)

45. 1-octadecanoyl-sn-glycerol 3-phosphate O-acyltransferase (n-C18:0), EC 2.3.1.51
   1-octadecanoyl-sn-glycerol 3-phosphate + Octadecanoyl-ACP (n-C18:0ACP) => Acyl carrier protein + 1,2-dioctadecanoyl-sn-glycerol 3-phosphate  (cytosol)
   Genes: RB604_RS12085 [WP_005923789_1]

46. Glycerol-3-phosphate acyltransferase (C18:1), EC 2.3.1.15
   Glycerol 3-phosphate + Cis-octadec-11-enoyl-[acyl-carrier protein] (n-C18:1) => 1-octadec-11-enoyl-sn-glycerol 3-phosphate + Acyl carrier protein  (cytosol)

47. 1-octadec-7-enoyl-sn-glycerol 3-phosphate O-acyltransferase (n-C18:1), EC 2.3.1.51
   1-octadec-11-enoyl-sn-glycerol 3-phosphate + Cis-octadec-11-enoyl-[acyl-carrier protein] (n-C18:1) => Acyl carrier protein + 1,2-dioctadec-11-enoyl-sn-glycerol 3-phosphate  (cytosol)
   Genes: RB604_RS12085 [WP_005923789_1]

48. Glycerol-3-phosphate dehydrogenase (NAD), EC 1.1.1.94
   Glycerol 3-phosphate + NAD+ <=> Dihydroxyacetone phosphate + H+ + NADH  (cytosol)
   Genes: RB604_RS21305 [WP_005933488_1]

49. Lysophospholipase L2 (2-acylglycerophosphoethanolamine, n-C14:0)
   2-Acyl-sn-glycero-3-phosphoethanolamine (n-C14:0) + H2O => Sn-Glycero-3-phosphoethanolamine + H+ + Tetradecanoate (n-C14:0)  (cytosol)

50. 2-acyl-glycerophospho-ethanolamine acyltransferase (n-C14:0)
   2-Acyl-sn-glycero-3-phosphoethanolamine (n-C14:0) + ATP + Tetradecanoate (n-C14:0) => AMP + Phosphatidylethanolamine (ditetradecanoyl, n-C14:0) + Diphosphate  (cytosol)
   Genes: WP_005932357.1

51. 2-acyl-glycerophospho-glycerol acyltransferase (n-C14:0)
   2-Acyl-sn-glycero-3-phosphoglycerol (n-C14:0) + ATP + Tetradecanoate (n-C14:0) => AMP + Phosphatidylglycerol (ditetradecanoyl, n-C14:0) + Diphosphate  (cytosol)
   Genes: WP_005932357.1

52. Lysophospholipase L2 (2-acylglycerophosphoethanolamine, n-C14:1)
   2-Acyl-sn-glycero-3-phosphoethanolamine (n-C14:1) + H2O => Sn-Glycero-3-phosphoethanolamine + H+ + Tetradecenoate (n-C14:1)  (cytosol)

53. 2-acyl-glycerophospho-ethanolamine acyltransferase (n-C14:1)
   2-Acyl-sn-glycero-3-phosphoethanolamine (n-C14:1) + ATP + Tetradecenoate (n-C14:1) => AMP + Phosphatidylethanolamine (ditetradec-7-enoyl, n-C14:1) + Diphosphate  (cytosol)
   Genes: WP_005932357.1

54. 2-acyl-glycerophospho-glycerol acyltransferase (n-C14:1)
   2-Acyl-sn-glycero-3-phosphoglycerol (n-C14:1) + ATP + Tetradecenoate (n-C14:1) => AMP + Phosphatidylglycerol (ditetradec-7-enoyl, n-C14:1) + Diphosphate  (cytosol)
   Genes: WP_005932357.1

55. Lysophospholipase L2 (2-acylglycerophosphoethanolamine, n-C16:0), EC 3.1.1.5
   2-Acyl-sn-glycero-3-phosphoethanolamine (n-C16:0) + H2O => Sn-Glycero-3-phosphoethanolamine + H+ + Hexadecanoate (n-C16:0)  (cytosol)

56. 2-acyl-glycerophospho-ethanolamine acyltransferase (n-C16:0), EC 2.3.1.40
   2-Acyl-sn-glycero-3-phosphoethanolamine (n-C16:0) + ATP + Hexadecanoate (n-C16:0) => AMP + Phosphatidylethanolamine (dihexadecanoyl, n-C16:0) + Diphosphate  (cytosol)
   Genes: WP_005932357.1

57. 2-acyl-glycerophospho-glycerol acyltransferase (n-C16:0)
   2-Acyl-sn-glycero-3-phosphoglycerol (n-C16:0) + ATP + Hexadecanoate (n-C16:0) => AMP + Phosphatidylglycerol (dihexadecanoyl, n-C16:0) + Diphosphate  (cytosol)
   Genes: WP_005932357.1

58. Lysophospholipase L2 (2-acylglycerophosphoethanolamine, n-C18:0), EC 3.1.1.5
   2-Acyl-sn-glycero-3-phosphoethanolamine (n-C18:0) + H2O => Sn-Glycero-3-phosphoethanolamine + H+ + Octadecanoate (n-C18:0)  (cytosol)

59. 2-acyl-glycerophospho-ethanolamine acyltransferase (n-C18:0), EC 2.3.1.40
   2-Acyl-sn-glycero-3-phosphoethanolamine (n-C18:0) + ATP + Octadecanoate (n-C18:0) => AMP + Phosphatidylethanolamine (dioctadecanoyl, n-C18:0) + Diphosphate  (cytosol)
   Genes: WP_005932357.1

60. 2-acyl-glycerophospho-glycerol acyltransferase (n-C18:0)
   2-Acyl-sn-glycero-3-phosphoglycerol (n-C18:0) + ATP + Octadecanoate (n-C18:0) => AMP + Phosphatidylglycerol (dioctadecanoyl, n-C18:0) + Diphosphate  (cytosol)
   Genes: WP_005932357.1

61. Lysophospholipase L2 (2-acylglycerophosphoethanolamine, n-C18:1)
   2-Acyl-sn-glycero-3-phosphoethanolamine (n-C18:1) + H2O => Sn-Glycero-3-phosphoethanolamine + H+ + Octadecenoate (n-C18:1)  (cytosol)

62. 2-acyl-glycerophospho-ethanolamine acyltransferase (n-C18:1)
   2-Acyl-sn-glycero-3-phosphoethanolamine (n-C18:1) + ATP + Octadecenoate (n-C18:1) => AMP + Phosphatidylethanolamine (dioctadec-11-enoyl, n-C18:1) + Diphosphate  (cytosol)
   Genes: WP_005932357.1

63. 2-acyl-glycerophospho-glycerol acyltransferase (n-C18:1)
   2-Acyl-sn-glycero-3-phosphoglycerol (n-C18:1) + ATP + Octadecenoate (n-C18:1) => AMP + Phosphatidylglycerol (dioctadec-11-enoyl, n-C18:1) + Diphosphate  (cytosol)
   Genes: WP_005932357.1

64. Lysophospholipase L2 (2-acylglycerophosphoglycerol, n-C18:0)
   2-Acyl-sn-glycero-3-phosphoglycerol (n-C18:0) + H2O => Glycerophosphoglycerol + H+ + Octadecanoate (n-C18:0)  (cytosol)

65. Glycerophosphodiester phosphodiesterase (Glycerophosphoglycerol), EC 3.1.4.46
   Glycerophosphoglycerol + H2O => Glycerol + Glycerol 3-phosphate + H+  (cytosol)
   Genes: WP_005928011.1 or WP_005930578.1

66. Phosphatidate phosphatase (periplasmic, n-C12:0)
   H2O + 1,2-didodecanoyl-sn-glycerol 3-phosphate => 1,2-Diacyl-sn-glycerol (didodecanoyl, n-C12:0) + Phosphate  (periplasm)

67. Phosphatidate phosphatase (periplasmic, n-C14:0)
   H2O + 1,2-ditetradecanoyl-sn-glycerol 3-phosphate => 1,2-Diacyl-sn-glycerol (ditetradecanoyl, n-C14:0) + Phosphate  (periplasm)

68. Phosphatidate phosphatase (periplasmic, n-C16:0), EC 3.1.3.4
   H2O + 1,2-dihexadecanoyl-sn-glycerol 3-phosphate => 1,2-Diacyl-sn-glycerol (dihexadecanoyl, n-C16:0) + Phosphate  (periplasm)

69. Phosphatidate phosphatase (periplasmic, n-C16:1)
   H2O + 1,2-dihexadec-9-enoyl-sn-glycerol 3-phosphate => 1,2-Diacyl-sn-glycerol (dihexadec-9-enoyl, n-C16:1) + Phosphate  (periplasm)

70. Phosphatidate phosphatase (periplasmic, n-C18:0)
   H2O + 1,2-dioctadecanoyl-sn-glycerol 3-phosphate => 1,2-Diacyl-sn-glycerol (dioctadecanoyl, n-C18:0) + Phosphate  (periplasm)

71. Phosphatidate phosphatase (periplasmic, n-C18:1)
   H2O + 1,2-dioctadec-11-enoyl-sn-glycerol 3-phosphate => 1,2-Diacyl-sn-glycerol (dioctadec-11-enoyl, n-C18:1) + Phosphate  (periplasm)

72. Phosphatidylglycerol phosphate phosphatase (periplasm, n-C18:0), EC 3.1.3.27
   H2O + Phosphatidylglycerophosphate (dioctadecanoyl, n-C18:0) => Phosphatidylglycerol (dioctadecanoyl, n-C18:0) + Phosphate  (periplasm)

73. Phospholipase A1 (phosphatidylglycerol, n-C18:0) (periplasm)
   H2O + Phosphatidylglycerol (dioctadecanoyl, n-C18:0) => 2-Acyl-sn-glycero-3-phosphoglycerol (n-C18:0) + H+ + Octadecanoate (n-C18:0)  (periplasm)

74. Phospholipase A1 (phosphatidylethanolamine, n-C12:0) (periplasm)
   H2O + Phosphatidylethanolamine (didodecanoyl, n-C12:0) => 2-Acyl-sn-glycero-3-phosphoethanolamine (n-C12:0) + Dodecanoate (n-C12:0) + H+  (periplasm)

75. Phospholipase A1 (phosphatidylethanolamine, n-C14:0) (periplasm)
   H2O + Phosphatidylethanolamine (ditetradecanoyl, n-C14:0) => 2-Acyl-sn-glycero-3-phosphoethanolamine (n-C14:0) + H+ + Tetradecanoate (n-C14:0)  (periplasm)

76. Phospholipase A1 (phosphatidylethanolamine, n-C14:1) (periplasm)
   H2O + Phosphatidylethanolamine (ditetradec-7-enoyl, n-C14:1) => 2-Acyl-sn-glycero-3-phosphoethanolamine (n-C14:1) + H+ + Tetradecenoate (n-C14:1)  (periplasm)

77. Phospholipase A1 (phosphatidylethanolamine, n-C16:0) (periplasm), EC 3.1.1.32
   H2O + Phosphatidylethanolamine (dihexadecanoyl, n-C16:0) => 2-Acyl-sn-glycero-3-phosphoethanolamine (n-C16:0) + H+ + Hexadecanoate (n-C16:0)  (periplasm)

78. Phospholipase A1 (phosphatidylethanolamine, n-C18:0) (periplasm), EC 3.1.1.32
   H2O + Phosphatidylethanolamine (dioctadecanoyl, n-C18:0) => 2-Acyl-sn-glycero-3-phosphoethanolamine (n-C18:0) + H+ + Octadecanoate (n-C18:0)  (periplasm)

79. Phospholipase A1 (phosphatidylethanolamine, n-C18:1) (periplasm)
   H2O + Phosphatidylethanolamine (dioctadec-11-enoyl, n-C18:1) => 2-Acyl-sn-glycero-3-phosphoethanolamine (n-C18:1) + H+ + Octadecenoate (n-C18:1)  (periplasm)

80. Phospholipase A1 (phosphatidylglycerol, n-C12:0) (periplasm)
   H2O + Phosphatidylglycerol (didodecanoyl, n-C12:0) => 2-Acyl-sn-glycero-3-phosphoglycerol (n-C12:0) + Dodecanoate (n-C12:0) + H+  (periplasm)

81. Phospholipase A1 (phosphatidylglycerol, n-C14:0) (periplasm)
   H2O + Phosphatidylglycerol (ditetradecanoyl, n-C14:0) => 2-Acyl-sn-glycero-3-phosphoglycerol (n-C14:0) + H+ + Tetradecanoate (n-C14:0)  (periplasm)

82. Phospholipase A1 (phosphatidylglycerol, n-C14:1) (periplasm)
   H2O + Phosphatidylglycerol (ditetradec-7-enoyl, n-C14:1) => 2-Acyl-sn-glycero-3-phosphoglycerol (n-C14:1) + H+ + Tetradecenoate (n-C14:1)  (periplasm)

83. Phospholipase A1 (phosphatidylglycerol, n-C16:0) (periplasm)
   H2O + Phosphatidylglycerol (dihexadecanoyl, n-C16:0) => 2-Acyl-sn-glycero-3-phosphoglycerol (n-C16:0) + H+ + Hexadecanoate (n-C16:0)  (periplasm)

84. Phospholipase A1 (phosphatidylglycerol, n-C16:1) (periplasm)
   H2O + Phosphatidylglycerol (dihexadec-9-enoyl, n-C16:1) => 2-Acyl-sn-glycero-3-phosphoglycerol (n-C16:1) + H+ + Hexadecenoate (n-C16:1)  (periplasm)

85. Phospholipase A1 (phosphatidylglycerol, n-C18:1) (periplasm)
   H2O + Phosphatidylglycerol (dioctadec-11-enoyl, n-C18:1) => 2-Acyl-sn-glycero-3-phosphoglycerol (n-C18:1) + H+ + Octadecenoate (n-C18:1)  (periplasm)

86. Phospholipase A2 (phosphatidylethanolamine, n-C16:1) (periplasm)
   H2O + Phosphatidylethanolamine (dihexadec-9enoyl, n-C16:1) => 1-Acyl-sn-glycero-3-phosphoethanolamine (n-C16:1) + H+ + Hexadecenoate (n-C16:1)  (periplasm)

87. Lysophospholipase L1 (2-acylglycerophosphoethanolamine, n-C16:1) (periplasm)
   1-Acyl-sn-glycero-3-phosphoethanolamine (n-C16:1) + H2O => Sn-Glycero-3-phosphoethanolamine + H+ + Hexadecenoate (n-C16:1)  (periplasm)

Genes: WP_005932357.1, RB604_RS12085, RB604_RS13680, WP_005925792.1, RB604_RS00195, RB604_RS21305, WP_005928011.1, WP_005930578.1, RB604_RS07795, WP_005925949.1